1252 (emmaatlls/git_repository_emma), a genome-scale metabolic model of an organism or community that the file does not name: subsystems with one or two reactions
The model file names no subsystems; reactions are grouped by the subsystem or pathway that their identifiers have in BiGG, VMH, KEGG or MetaCyc, so a group may be only a fragment of its pathway.

1. R Propane 1 2 diol dehydratase
   (R)-Propane-1,2-diol -> H2O + Propanal  (cytosol)
Subsystem: 1 2 Propanediol Catabolism

1. 2-dehydropantoate formaldehyde-lyase (3-methyl-2-oxobutanoate-forming), EC 2.1.2.11, 4.1.2.12
   2-Dehydropantoate <-> 3-Methyl-2-oxobutanoate + Formaldehyde  (cytosol)
   Genes: JKJOLH_01436
Subsystem: Pantothenate and CoA biosynthesis

1. 3-oxoadipyl-CoA thiolase, EC 2.3.1.16, 2.3.1.174
   CoA + 3-Oxoadipyl-CoA -> Acetyl-CoA + Succinyl-CoA  (cytosol)
   Genes: JKJOLH_03922
Subsystem: Benzoate degradation

1. 4-Aminobutyraldehyde:NAD+ oxidoreductase, EC 1.2.1.3
   4-Aminobutanal + H2O + NADP+ <-> 4-Aminobutanoate + 2 H+ + NADPH  (cytosol)
   Genes: JKJOLH_00694 or JKJOLH_03110 or JKJOLH_03742
Subsystem: Urea cycle and metabolism of amino groups

1. 4 hydroxy benzyl alcohol dehydrogenase
   4-Hydroxy-benzyl alcohol + NAD+ <-> 4-Hydroxybenzaldehyde + H+ + NADH  (cytosol)
Subsystem: Cofactor and Prosthetic Group Biosynthesis, Thiamine Metabolism

1. Acetolactate synthase (step 2)
   2-(alpha-Hydroxyethyl)thiamine diphosphate + Pyruvate -> (S)-2-Acetolactate + Thiamine diphosphate  (cytosol)
   Genes: JKJOLH_02355 or JKJOLH_02356
Subsystem: Amino acid metabolism: Valine, Leucine and Isoleucine biosynthesis

1. [acyl-carrier-protein] phosphodiesterase, EC 3.1.4.14
   Acyl carrier protein + H2O -> Apoprotein + 2 H+ + Pantetheine 4'-phosphate  (cytosol)
   Genes: JKJOLH_03404
Subsystem: Vitamins & Cofactor Biosynthesis

1. Acetoin dehydrogenase
   R Acetoin + CoA + NAD+ -> Acetaldehyde + Acetyl-CoA + H+ + NADH  (cytosol)
   Genes: JKJOLH_01818 or JKJOLH_01888
Subsystem: Alternate Carbon, Butanediol Metabolism

1. Adenylate kinase (d form)
   DAMP + DATP <-> 2 DADP  (cytosol)
   Genes: JKJOLH_01423
2. Sulfate adenylyltransferase, EC 2.7.7.4
   ATP + H+ + Sulfate -> Adenosine 5'-phosphosulfate + Diphosphate  (cytosol)
   Genes: JKJOLH_03359 or JKJOLH_03360 or (JKJOLH_03359 and JKJOLH_03360)
Subsystem: Nucleotides

1. DGTP:pyruvate 2-O-phosphotransferase, cytosol, EC 2.7.1.40
   DGDP + H+ + Phosphoenolpyruvate -> DGTP + Pyruvate  (cytosol)
   Genes: JKJOLH_02025
Subsystem: Purine metabolism

1. 4 amino 5 hydroxymethyl 2 methylpyrimidine synthetase
   5-amino-1-(5-phospho-D-ribosyl)imidazole + H2O -> 4-Amino-5-hydroxymethyl-2-methylpyrimidine + Glycolaldehyde + 0.5 O2 + Phosphate  (cytosol)
   Genes: JKJOLH_00158
Subsystem: Coenzymes and prosthetic groups

1. Phosphoribosylaminoimidazole carboxylase  ATP dependent
   5-amino-1-(5-phospho-D-ribosyl)imidazole + ATP + CO2 + H2O -> 5-amino-1-(5-phospho-D-ribosyl)imidazole-4-carboxylate + ADP + 2 H+ + Phosphate  (cytosol)
   Genes: JKJOLH_02281 and JKJOLH_02282
Subsystem: Purine metabolism (De novo)

1. Alcohol dehydrogenase  glycerol  NADP, EC 1.1.1.2, 1.1.1.21, 1.1.1.372, 1.1.1.72
   D-Glyceraldehyde + H+ + NADPH <-> Glycerol + NADP+  (cytosol)
   Genes: JKJOLH_02632
2. D-Glyceraldehyde dehydrogenase, EC 1.2.1.3
   D-Glyceraldehyde + H2O + NAD+ -> (R)-Glycerate + 2 H+ + NADH  (cytosol)
   Genes: JKJOLH_00694 or JKJOLH_03110 or JKJOLH_03742 or JKJOLH_03929
Subsystem: Glycerolipid metabolism

1. Aldehyde dehydrogenase (indole-3-acetaldehyde, NAD), EC 1.2.1.3
   H2O + Indole 3 acetaldehyde + NAD+ -> 2 H+ + Indole 3 acetate + NADH  (cytosol)
   Genes: JKJOLH_00694 or JKJOLH_03742
2. ODH2E
   2 Oxoadipate + CoA + NAD+ -> CO2 + Glutaryl-CoA mitochondria + NADH  (cytosol)
   Genes: JKJOLH_03171
Subsystem: Tryptophan metabolism

1. N-acetyl-D-mannosamine kinase
   N-Acetyl-D-mannosamine + ATP -> N-Acetyl-D-mannosamine 6-phosphate + ADP + H+  (cytosol)
   Genes: JKJOLH_01496
Subsystem: Carbohydrate Metabolism

1. S-adenosylmethione:2-demthylmenaquinone methyltransferase (menaquinone 8)
   2-Demethylmenaquinone 8 + S-Adenosyl-L-methionine + H+ -> S-Adenosyl-L-homocysteine + Menaquinol 8  (cytosol)
   Genes: JKJOLH_01812
Subsystem: Ubiquinone Biosynthesis

1. APAT_1
   ATP + Propionate (n-C3:0) <-> Propionyladenylate + Diphosphate  (cytosol)
   Genes: JKJOLH_01042 or JKJOLH_04353
2. PACPT_1
   CoA + Propionyladenylate <-> AMP + Propanoyl-CoA  (cytosol)
   Genes: JKJOLH_01042 or JKJOLH_04353
Subsystem: Propanoate metabolism

1. ATP:pantetheine-4'-phosphate adenylyltransferase, EC 2.7.7.3
   ATP + H+ + Pantetheine 4'-phosphate -> Dephospho-CoA + Diphosphate  (cytosol)
   Genes: JKJOLH_03342
Subsystem: Cofactor and Prosthetic Group Biosynthesis, Pantothenate and CoA Biosynthesis

1. Beta glucosidase  periplasmic
   Cellobiose + H2O -> 2 D-Glucose  (periplasm)
   Genes: JKJOLH_03314
Subsystem: Cell Envelope Biosynthesis, Cellulose Metabolism

1. Catalase, EC 1.11.1.21, 1.11.1.6
   2 Hydrogen peroxide -> 2 H2O + O2  (cytosol)
   Genes: JKJOLH_01219 or JKJOLH_02296 or JKJOLH_03868
2. Superoxide dismutase, EC 1.15.1.1
   2 H+ + 2 Superoxide anion -> Hydrogen peroxide + O2  (cytosol)
   Genes: JKJOLH_01027 or JKJOLH_01279
Subsystem: ROS Detoxification

1. CO2FO
   Carbon monoxide + Oxidized ferredoxin + H2O -> CO2 + Reduced ferredoxin + 2 H+  (cytosol)
   Genes: JKJOLH_04373
2. Succinyl-coA reductase (NADPH), EC 1.2.1.76
   H+ + NADPH + Succinyl-CoA <-> CoA + NADP+ + Succinic semialdehyde  (cytosol)
   Genes: JKJOLH_01753
Subsystem: Oxidoreduction of electron transfer metabolites

1. Cytochrome c reductase  pqq dependent
   2 Ferricytochrome c C42H52FeN8O6S2 [cytosol] + Reduced pyrroloquinoline-quinone [periplasm] -> 2 Ferrocytochrome c C42H53FeN8O6S2 [cytosol] + Pyrroloquinoline-quinone [periplasm]
2. PhenylethylalcoholPQQ oxidoreductase
   Phenylethyl alcohol + Pyrroloquinoline-quinone + H+ -> Phenylacetaldehyde + Reduced pyrroloquinoline-quinone  (periplasm)
   Genes: JKJOLH_02317
Subsystem: Aromatic Compounds Degradation, Phenylacetyl CoA Catabolom

1. PG160 desaturase  pg C160  pg C161d9
   2 H+ + 2 NADPH + 2 O2 + Phosphatidylglycerol (dihexadecanoyl, n-C16:0) -> 4 H2O + 2 NADP+ + Phosphatidylglycerol (dihexadec-9-enoyl, n-C16:1)  (cytosol)
Subsystem: Fatty acid biosynthesis

1. Dehydroglycine Hydratase
   Dehydroglycine + H2O + H+ -> Glyoxylate + Ammonium  (cytosol)
   Genes: none (spontaneous)
2. Glycolate dehydrogenase (NADP), EC 1.1.1.79
   Glyoxylate + H+ + NADPH -> Glycolate + NADP+  (cytosol)
   Genes: JKJOLH_01792
Subsystem: Glyoxylate Metabolism

1. 1,2-Dihydroxy-1,2-dihydrophenylacetyl-CoA Hydratase/Isomerase/Ketothiolase complex
   1,2-Dihydroxy-1,2-dihydrophenylacetyl-CoA + CoA + 2 H2O -> (3S)-3-Hydroxyadipyl-CoA + Acetyl-CoA + Hydrogen + H+  (cytosol)
   Genes: JKJOLH_00761 and JKJOLH_01046 and JKJOLH_03922
2. 3-hydroxyadipyl-CoA dehydrogenase
   (3S)-3-Hydroxyadipyl-CoA -> Hydrogen + 3-Oxoadipyl-CoA  (cytosol)
   Genes: JKJOLH_02219
Subsystem: Phenylacetyl-CoA pathway

1. Dihydropyrimidinase (5,6-dihydrouracil), EC 3.5.2.2
   5,6-dihydrouracil + H2O -> N-Carbamoyl-beta-alanine + H+  (cytosol)
   Genes: JKJOLH_01368
2. Dihydrouracil dehydrogenase (NADP), EC 1.3.1.2
   5,6-dihydrouracil + NADP+ <-> H+ + NADPH + Uracil  (cytosol)
Subsystem: Pyrimidine catabolism

1. GTP cyclohydrolase II
   GTP + 3 H2O -> 2 5 Diamino 6 hydroxy 4 5 phosphoribosylamino pyrimidine + Formate + 2 H+ + Diphosphate  (cytosol)
   Genes: JKJOLH_00053 or JKJOLH_00104
2. Diaminohydroxyphosphoribosylaminopyrimidine deaminase
   2 5 Diamino 6 hydroxy 4 5 phosphoribosylamino pyrimidine + H2O + H+ -> 5-Amino-6-(5'-phosphoribosylamino)uracil + Ammonium  (cytosol)
Subsystem: Riboflavin metabolism

1. Formaldehyde dismutase
   2 Formaldehyde + H2O -> Formate + H+ + Methanol  (cytosol)
   Genes: JKJOLH_04130
Subsystem: Formaldehyde Metabolism

1. Formate dehydrogenase, EC 1.2.1.2
   Formate + NAD+ -> CO2 + NADH  (cytosol)
   Genes: JKJOLH_03645 or JKJOLH_03646
Subsystem: Methane metabolism

1. FMN reductase  NADPH dependent
   FMN C17H19N4O9P + H+ + NADPH -> Flavin mononucleotide reduced C17H21N4O9P + NADP+  (cytosol)
2. Nitrate reductase
   2 H+ [cytosol] + Menaquinol 7 [cytosol] + Nitrate [cytosol] -> H2O [cytosol] + 2 H+ [extracellular space] + Menaquinone 7 [cytosol] + Nitrite [cytosol]
   Genes: JKJOLH_01348
Subsystem: Membrane bioenergetics

1. FUCpts
   L-fuculose [extracellular space] + Phosphoenolpyruvate [cytosol] -> L-Fuculose 1-phosphate [cytosol] + Pyruvate [cytosol]
Subsystem: PEP-dependent transporter

1. Gluconate 2 dehydrogenase  periplasm
   D-Gluconate [periplasm] + Ubiquinone-8 [cytosol] <-> 2-Dehydro-D-gluconate [periplasm] + Ubiquinol-8 [cytosol]
   Genes: JKJOLH_00612
Subsystem: Glycolysis

1. Galactose-6-phosphate isomerase
   D-Galactose 6-phosphate <-> D-Tagatose 6-phosphate  (cytosol)
   Genes: JKJOLH_02872
Subsystem: Galactose metabolism

1. Glycine cleavage complex, EC 2.1.2.10
   S Aminomethyldihydrolipoylprotein CH6NS2X + 5,6,7,8-Tetrahydrofolate -> Dihydrolipolprotein H2S2X + 5,10-Methylenetetrahydrofolate + Ammonium  (cytosol)
   Genes: JKJOLH_03000
Subsystem: One carbon pool by folate

1. GCDH
   Glutaryl-CoA mitochondria <-> Crotonoyl-CoA + CO2 + H+  (cytosol)
2. OGDE1
   2 Oxoadipate + Lipoamide + H+ -> S-Glutaryldihydrolipoamide + CO2  (cytosol)
   Genes: JKJOLH_03171
Subsystem: Lysine degradation

1. Glucan hydrolysis by beta-1,4- and beta-1,3 glucosidase
   Beta-1,3/1,4-glucan (Barley, n=4, Glc beta1->3,4 Glc) + 3 H2O -> 4 D-Glucose  (cytosol)
   Genes: JKJOLH_01752 or JKJOLH_02770 or JKJOLH_03050
2. Glucan hydrolysis by beta-1,4- and beta-1,3 glucosidase
   Beta-1,3/1,4-glucan (Barley, n=6, Glc beta1->3,4 Glc) + 5 H2O -> 6 D-Glucose  (cytosol)
   Genes: JKJOLH_01752 or JKJOLH_02770 or JKJOLH_03050
Subsystem: Glucan Metabolism

1. 4-aminobutyrate/glutamate antiport
   4-Aminobutanoate [cytosol] + L-Glutamate [extracellular space] <-> 4-Aminobutanoate [extracellular space] + L-Glutamate [cytosol]
Subsystem: Putative Transporters

1. Gylcine dehydrogenase (deamidating)
   Glyoxylate + H+ + NADH + Ammonium -> Glycine + H2O + NAD+  (cytosol)
   Genes: JKJOLH_02485
Subsystem: Photorespiration/Glyoxylate Degredation

1. Glyoxalase I; Ni-dependent, EC 4.4.1.5
   (R)-S-Lactoylglutathione <-> Reduced glutathione + Methylglyoxal  (cytosol)
   Genes: JKJOLH_00920
Subsystem: Calvin cycle/Pentose phosphate pathway

1. HMEDS
   2-C-methyl-D-erythritol 2,4-cyclodiphosphate + 2 Reduced ferredoxin -> 2 Oxidized ferredoxin + H2O + Hmbpp c  (cytosol)
2. HMEDR
   2 H+ + Hmbpp c + NADH -> H2O + Isopentenyl diphosphate + NAD+  (cytosol)
   Genes: JKJOLH_03004
Subsystem: Polyprenyl Metabolism

1. 3-Mercaptopyruvate:Cyanide Sulfurtransferase
   Mercaptopyruvate + Sulfite -> Pyruvate + Thiosulfate  (cytosol)
Subsystem: Sulfite metabolism

1. Isocitrate dehydrogenase (NAD), EC 1.1.1.286, 1.1.1.41
   Isocitrate + NAD+ <-> 2-Oxoglutarate + CO2 + NADH  (cytosol)
   Genes: JKJOLH_03381
Subsystem: Citrate cycle (TCA cycle)

1. B-ketoacyl synthetase (palmitate, n-C16:0), EC 2.3.1.41, 2.3.1.85
   Acetyl-CoA + 20 H+ + 7 Malonyl CoA + 14 NADPH -> 7 CO2 + 8 CoA + 6 H2O + Hexadecanoate (n-C16:0) + 14 NADP+  (cytosol)
   Genes: JKJOLH_01857 or (JKJOLH_02626 and JKJOLH_02963)
Subsystem: Fatty acid elongation

1. Laminaribiase
   H2O + Laminaribiose -> 2 D-Glucose  (cytosol)
   Genes: JKJOLH_02770 or JKJOLH_03050
Subsystem: Laminarine Metabolism

1. Manose epimerase
   D-Mannose <-> D-Glucose  (cytosol)
Subsystem: Alternate Carbon

1. Myo Inositol 1 phosphate synthase, EC 5.5.1.4
   D-Glucose 6-phosphate -> 1D-myo-Inositol 1-phosphate  (cytosol)
   Genes: JKJOLH_01025
Subsystem: Inositol phosphate metabolism

1. NAPRTase (rev), EC 2.4.2.11
   H+ + Nicotinate + 5-Phospho-alpha-D-ribose 1-diphosphate <-> Nicotinate D-ribonucleotide + Diphosphate  (cytosol)
   Genes: JKJOLH_00614
Subsystem: Nicotinate and nicotinamide metabolism

1. Nitrite transport, extracellular
   Nitrite [cytosol] <-> Nitrite [extracellular space]
   Genes: JKJOLH_01691
2. Cation Diffusion Facilitator (Cdf) Tcdb:2.A.4.2.3
   Zinc [extracellular space] -> Zinc [cytosol]
   Genes: JKJOLH_01174
Subsystem: Channel-type facilitator

1. Ammomnium proton dissociation
   H+ + Ammonia <-> Ammonium  (cytosol)
   Genes: none (spontaneous)
Subsystem: Other

1. Nitrate transport, extracellular
   Nitrate [extracellular space] <-> Nitrate [cytosol]
   Genes: JKJOLH_01691
Subsystem: NO3 transport

1. Nucleoside-triphosphatase (ATP), EC 3.6.1.15, 3.6.1.3, 3.6.1.5, 3.6.1.8, 3.6.3.1, 3.6.3.10, 3.6.3.11, 3.6.3.12, 3.6.3.14, 3.6.3.15, 3.6.3.16, 3.6.3.17, 3.6.3.18, 3.6.3.19, 3.6.3.2, 3.6.3.20, 3.6.3.21, 3.6.3.22, 3.6.3.23, 3.6.3.24, 3.6.3.25, 3.6.3.26, 3.6.3.27, 3.6.3.28, 3.6.3.29, 3.6.3.3, 3.6.3.30, 3.6.3.31, 3.6.3.32, 3.6.3.33, 3.6.3.34, 3.6.3.35, 3.6.3.36, 3.6.3.37, 3.6.3.38, 3.6.3.39, 3.6.3.4, 3.6.3.40, 3.6.3.41, 3.6.3.42, 3.6.3.43, 3.6.3.44, 3.6.3.46, 3.6.3.47, 3.6.3.48, 3.6.3.49, 3.6.3.5, 3.6.3.50, 3.6.3.51, 3.6.3.52, 3.6.3.53, 3.6.3.54, 3.6.3.6, 3.6.3.7, 3.6.3.8, 3.6.3.9, 3.6.4.1, 3.6.4.10, 3.6.4.11, 3.6.4.12, 3.6.4.13, 3.6.4.2, 3.6.4.3, 3.6.4.4, 3.6.4.5, 3.6.4.6, 3.6.4.7, 3.6.4.8, 3.6.4.9
   ATP + H2O -> ADP + H+ + Phosphate  (cytosol)
   Genes: JKJOLH_02927
2. ATP maintenance requirement, EC 3.6.1.15, 3.6.1.3, 3.6.1.5
   ATP + H2O -> ADP + H+ + Phosphate  (cytosol)
Subsystem: Biomass and maintenance functions

1. OIVD2E
   (S)-3-Methyl-2-oxopentanoate + CoA + 4 H+ + NAD+ -> CO2 + 2-methylbutanoyl-CoA + NADH  (cytosol)
Subsystem: Stickland Reaction

1. ORNR
   Ornithine -> D-Ornithine  (cytosol)
Subsystem: D-Arginine and D-ornithine metabolism

1. PC2DHG
   Dihydrosirohydrochlorin + NADP+ -> H+ + NADPH + Sirohydrochlorin  (cytosol)
   Genes: JKJOLH_01522
Subsystem: Porphyrin and chlorophyll metabolism

1. Pyridoxamine-pyruvic transaminase
   Pyridoxamine + Pyruvate <-> L-Alanine + Pyridoxal  (cytosol)
2. Pyridoxine oxidase, EC 1.1.3.12, 1.4.3.5
   O2 + Pyridoxine -> Hydrogen peroxide + Pyridoxal  (cytosol)
   Genes: JKJOLH_03155
Subsystem: Vitamin B6 metabolism

1. Phenylacetyl-CoA oxygenase/reductase
   Hydrogen + O2 + Phenylacetyl-CoA -> 1,2-Dihydroxy-1,2-dihydrophenylacetyl-CoA  (cytosol)
2. D Amino acid dehydrogenase  phe D
   FAD + H2O + D-phenylalanine + 2 H+ -> FADH2 + Ammonium + Phenylpyruvate  (cytosol)
   Genes: JKJOLH_03007
Subsystem: Phenylalanine metabolism

1. L Phenylalanine tetrahydrobiopterinoxygen oxidoreductase  Tetrahydromonapterin
   O2 + L-Phenylalanine + Tetrahydromonapterin -> Dihydromonapterin + H2O + L-Tyrosine  (cytosol)
   Genes: JKJOLH_00686
Subsystem: Aromatic Compounds Degradation, Homogentisate pathway

1. Pyruvate:menaquinone oxidoreductase
   H2O + Menaquinone 7 + Pyruvate -> Acetate + CO2 + Menaquinol 7  (cytosol)
   Genes: JKJOLH_04055
Subsystem: Energy Production and Conversion

1. Phosphoribosylformylglycinamidine synthase, EC 6.3.5.3
   ATP + N2-Formyl-N1-(5-phospho-D-ribosyl)glycinamide + L-Glutamine + H2O -> ADP + 2-(Formamido)-N1-(5-phospho-D-ribosyl)acetamidine + L-Glutamate + 2 H+ + Phosphate  (cytosol)
   Genes: (JKJOLH_01444 and JKJOLH_03275) or (JKJOLH_01444 and JKJOLH_03274 and JKJOLH_03275)
2. Uricase, EC 1.7.3.3
   2 H2O + O2 + Urate -> Allantoin + CO2 + Hydrogen peroxide  (cytosol)
Subsystem: Nucleotides and nucleic acids

1. Prolyl 4-hydroxylase, EC 1.14.11.2
   2-Oxoglutarate + O2 + L-Proline -> Trans 4 Hydroxy L proline + CO2 + Succinate  (cytosol)
   Genes: JKJOLH_02462
Subsystem: Amino acid metabolism: Proline and Arginine metabolism

1. Pseudouridylate synthase
   Alpha-D-Ribose 5-phosphate + Uracil -> H2O + Pseudouridine 5 phosphate  (cytosol)
   Genes: JKJOLH_01255
Subsystem: Translation

1. Pyridoxal oxidase, EC 1.4.3.5
   2 Hydrogen peroxide + Pyridoxamine -> 2 H2O + Ammonium + 0.5 O2 + Pyridoxal  (cytosol)
   Genes: JKJOLH_03155
Subsystem: Pyridoxine Metabolism

1. D-ribulokinase (D-ribulose), EC 2.7.1.16, 2.7.1.47
   ATP + D-Ribulose -> ADP + H+ + D-Ribulose 5-phosphate  (cytosol)
Subsystem: Pentose and glucuronate interconversions

1. Sucrose-phosphate phosphatase, EC 3.1.3.24
   H2O + Sucrose 6-phosphate -> Phosphate + Sucrose  (cytosol)
Subsystem: Glycogen and sucrose metabolism

1. UDP-N-acetyl-D-glucosamine 2-epimerase (Hydrolysis), EC 3.2.1.183, 5.1.3.14, 5.1.3.7
   H2O + UDP-N-acetyl-D-glucosamine <-> N-Acetyl-D-mannosamine + H+ + UDP  (cytosol)
   Genes: JKJOLH_00197
2. UDP-N-acetylglucosamine 4-epimerase, EC 5.1.3.2, 5.1.3.7
   UDP-N-acetyl-D-glucosamine <-> UDP-N-acetyl-D-galactosamine  (cytosol)
Subsystem: Aminosugar metabolism

1. UDP-N-acetylglucosamine diphosphorylase
   N-Acetyl-D-glucosamine 1-phosphate + UTP + H+ -> Diphosphate + UDP-N-acetyl-D-glucosamine  (cytosol)
   Genes: JKJOLH_02667
2. UDP-N-acetylglucosamine 1-carboxyvinyltransferase
   Phosphoenolpyruvate + UDP-N-acetyl-D-glucosamine -> Phosphate + UDP-N-acetyl-3-O-(1-carboxyvinyl)-D-glucosamine  (cytosol)
   Genes: JKJOLH_00930
Subsystem: Cell Wall/Membrane/Envelope Metabolism